2702.169 (emmamglass/bacterialvaginosis_interactions): Valine, leucine and isoleucine biosynthesis
Organism: Gardnerella vaginalis
3 reactions and 3 genes.
The model file names no subsystems; reactions are grouped by the subsystem or pathway that their identifiers have in BiGG, VMH, KEGG or MetaCyc, so a group may be only a fragment of its pathway.
Gene identifiers with a prefix, such as gvg:HMPREF0421_20798, appear to be sequence matches in KEGG and can belong to other species.

reaction | equation | compartment | EC | gene rule | PMID
Valine--Pyruvate Aminotransferase | L-Valine + Pyruvate ⇌ 3-Methyl-2-oxobutanoate + L-Alanine | cytosol | 2.6.1.66 | gvg:HMPREF0421_20798 or gvh:HMPREF9231_0108 | -
Acetolactate Synthase | Pyruvate + H+ + 2-Oxobutyrate ⇌ CO2 + 2-Aceto-2-hydroxybutanoate | cytosol | 2.2.1.6 | gvh:HMPREF9231_0674 | -
(S)-2-acetolactate pyruvate-lyase (carboxylating) | 2 Pyruvate + H+ → CO2 + (2S)-2-hydroxy-2-methyl-3-oxobutanoate | cytosol | 2.2.1.6, 4.1.3.18 | gvh:HMPREF9231_0674 | -